Ubiquinone and other terpenoid-quinone biosynthesis in Escherichia coli O17:K52:H18 (strain UMN026 / ExPEC)
Subsystem of Path2Models BMID000000141933, a genome-scale metabolic model of Escherichia coli O17:K52:H18 (strain UMN026 / ExPEC). It holds 28 reactions and 22 genes.
The model assigns no subsystems; reactions are grouped by the KEGG pathway of their KEGG reaction, so a group may be only a fragment of its pathway. Arrows are two-way because the pipeline did not curate directions.

reaction | equation | compartment | EC | gene rule | PMID
4-(2-carboxyphenyl)-4-oxobutanoyl-CoA dehydratase (cyclizing) | H2O + 1,4-dihydroxy-2-naphthoyl-CoA(4-) ⇌ H(+) + 4-(2'-carboxyphenyl)-4-oxobutyryl-CoA | intracellular | 4.1.3.36 | ECUMN_2605 | -
O-Succinylbenzoate:CoA ligase (AMP-forming) | diphosphate(3-) + AMP + 4-(2'-carboxyphenyl)-4-oxobutyryl-CoA ⇌ CoA + 2-succinatobenzoate + ATP | intracellular | 6.2.1.26 | ECUMN_2603 | -
(1R,6R)-6-hydroxy-2-succinylcyclohexa-2,4-diene-1-carboxylate hydrolyase (2-succinylbenzoate-forming) | 2-succinatobenzoate + H2O ⇌ (1R,6R)-2-(3-carboxylatopropanoyl)-6-hydroxycyclohexa-2,4-diene-1-carboxylate | intracellular | 4.2.1.113 | ECUMN_2604 | -
2-succinyl-6-hydroxy-2,4-cyclohexadiene-1-carboxylate synthase | (1R,6R)-2-(3-carboxylatopropanoyl)-6-hydroxycyclohexa-2,4-diene-1-carboxylate + pyruvate ⇌ 2-succinyl-5-enolpyruvyl-6-hydroxy-3-cyclohexene-1-carboxylate | intracellular | 4.2.99.20 | ECUMN_2606 | -
2-succinyl-5-enolpyruvyl-6-hydroxy-3-cyclohexene-1-carboxylate synthase | H(+) + 2-oxoglutarate + isochorismate(2-) ⇌ CO(2) + 2-succinyl-5-enolpyruvyl-6-hydroxy-3-cyclohexene-1-carboxylate | intracellular | 2.2.1.9 | ECUMN_2607 | -
4-hydroxy-3-polyprenylbenzoate carboxy-lyase | H(+) + 4-Hydroxy-3-polyprenylbenzoate ⇌ CO(2) + 2-Polyprenylphenol | intracellular | 4.1.1.- | ECUMN_2651 or ECUMN_3062 or ECUMN_4367 | -
2-polyprenylphenol,NADPH:oxygen oxidoreductase (6-hydroxylating) | H2O + NADP(+) + 2-Polyprenyl-6-hydroxyphenol ⇌ H(+) + dioxygen + 2-Polyprenylphenol + NADPH | intracellular | - | ECUMN_4361 | -
R04987 | 3-(all-trans-octaprenyl)benzene-1,2-diol + H2O + NADP(+) ⇌ H(+) + 2-octaprenylphenol + dioxygen + NADPH | intracellular | 1.14.13.- | ECUMN_4361 | -
3-octaprenyl-4-hydroxybenzoate carboxy-lyase | H(+) + 4-hydroxy-3-octaprenylbenzoate ⇌ CO(2) + 2-octaprenylphenol | intracellular | 4.1.1.- | ECUMN_2651 or ECUMN_3062 or ECUMN_4367 | -
all-trans-polyprenyl diphosphate:1,4-dihydroxy-2-naphthoate polyprenyltransferase | 1,4-dihydroxy-2-naphthoate + all-trans-Octaprenyl diphosphate ⇌ diphosphate(3-) + CO(2) + 2-Demethylmenaquinone | intracellular | 2.5.1.74 | ECUMN_4460 | -
S-adenosyl-L-methione:demethylmenaquinone methyltransferase | H(+) + S-adenosyl-L-homocysteine + Menaquinone ⇌ S-adenosyl-L-methionine + 2-Demethylmenaquinone | intracellular | 2.1.1.163 | ECUMN_4359 | -
S-adenosyl-L-methionine:3-polyprenylcatechol 1-O-methyltransferase | H(+) + S-adenosyl-L-homocysteine + 2-Polyprenyl-6-methoxyphenol ⇌ S-adenosyl-L-methionine + 2-Polyprenyl-6-hydroxyphenol | intracellular | 2.1.1.222 | ECUMN_2569 | -
S-adenosyl-L-methionine:3-(all-trans-octaprenyl)benzene-1,2-diol 2-O-methyltransferase | H(+) + 2-methoxy-6-(all-trans-octaprenyl)phenol + S-adenosyl-L-homocysteine ⇌ S-adenosyl-L-methionine + 3-(all-trans-octaprenyl)benzene-1,2-diol | intracellular | 2.1.1.222, 2.1.1.64 | ECUMN_2569 | -
R08781 | S-adenosyl-L-homocysteine + Ubiquinone ⇌ S-adenosyl-L-methionine + 2-Polyprenyl-3-methyl-5-hydroxy-6-methoxy-1,4-benzoquinone | intracellular | 2.1.1.114, 2.1.1.64 | ECUMN_2569 | -
R08775 | H2O + NADP(+) + 2-Polyprenyl-3-methyl-5-hydroxy-6-methoxy-1,4-benzoquinone ⇌ H(+) + dioxygen + NADPH + 2-Polyprenyl-3-methyl-6-methoxy-1,4-benzoquinone | intracellular | 1.14.13.- | ECUMN_0755 | -
R08774 | S-adenosyl-L-homocysteine + 2-Polyprenyl-3-methyl-6-methoxy-1,4-benzoquinone ⇌ S-adenosyl-L-methionine + 2-Polyprenyl-6-methoxy-1,4-benzoquinone | intracellular | 2.1.1.201 | ECUMN_4359 | -
R08773 | H2O + 2-Polyprenyl-6-methoxy-1,4-benzoquinone ⇌ dioxygen + 2-Polyprenyl-6-methoxyphenol | intracellular | 1.14.13.- | ECUMN_3249 | -
R04989 | 2-methoxy-6-(all-trans-octaprenyl)phenol + dioxygen + NADPH ⇌ 6-methoxy-2-octaprenyl-1,4-benzoquinone + H2O + NADP(+) | intracellular | 1.14.13.- | ECUMN_3249 | -
methyltransferase | H(+) + S-adenosyl-L-homocysteine + 2-Octaprenyl-3-methyl-6-methoxy-1,4-benzoquinone ⇌ S-adenosyl-L-methionine + 6-methoxy-2-octaprenyl-1,4-benzoquinone | intracellular | 2.1.1.163, 2.1.1.201 | ECUMN_4359 | -
R05614 | H(+) + S-adenosyl-L-homocysteine + Ubiquinone-8 ⇌ S-adenosyl-L-methionine + 5-hydroxy-6-methoxy-3-methyl-2-octaprenyl-1,4-benzoquinone | intracellular | 2.1.1.64 | ECUMN_2569 | -
2-Octaprenyl-3-methyl-6-methoxy-1,4-benzoquinone ,NADPH2:oxygen oxidoreductase | H2O + NADP(+) + 5-hydroxy-6-methoxy-3-methyl-2-octaprenyl-1,4-benzoquinone ⇌ H(+) + dioxygen + NADPH + 2-Octaprenyl-3-methyl-6-methoxy-1,4-benzoquinone | intracellular | 1.14.13.- | ECUMN_0755 | -
R06859 | H(+) + Phylloquinone + S-adenosyl-L-homocysteine ⇌ S-adenosyl-L-methionine + demethylphylloquinone | intracellular | 2.1.1.163 | ECUMN_4359 | -
R06858 | 1,4-dihydroxy-2-naphthoate + Phytyl diphosphate ⇌ diphosphate(3-) + CO(2) + demethylphylloquinone | intracellular | 2.5.1.- | ECUMN_4460 | -
Polyisopentenylpyrolinate:4-hydroxybenzoate nonaprenyltransferase | H(+) + diphosphate(3-) + 4-Hydroxy-3-polyprenylbenzoate ⇌ 4-hydroxybenzoate + all-trans-Polyprenyl diphosphate | intracellular | 2.5.1.-, 2.5.1.39 | ECUMN_4574 | -
chorismate pyruvate-lyase (4-hydroxybenzoate-forming) | 4-hydroxybenzoate + pyruvate ⇌ chorismate(2-) | intracellular | 4.1.3.40 | ECUMN_4573 | -
chorismate hydroxymutase | chorismate(2-) ⇌ isochorismate(2-) | intracellular | 5.4.4.2, 5.4.99.6 | ECUMN_0687 or ECUMN_2608 or ECUMN_2268 | -
all-trans-octaprenyl-diphosphate:4-hydroxybenzoate 3-octaprenyltransferase | 4-hydroxybenzoate + all-trans-Octaprenyl diphosphate ⇌ diphosphate(3-) + 4-hydroxy-3-octaprenylbenzoate | intracellular | 2.5.1.-, 2.5.1.39 | ECUMN_4574 | -
L-tyrosine:2-oxoglutarate aminotransferase | 2-oxoglutarate + L-tyrosine zwitterion ⇌ 3-(4-hydroxyphenyl)pyruvate + L-glutamate | intracellular | 2.6.1.1, 2.6.1.5, 2.6.1.57, 2.6.1.9 | ECUMN_1122 or ECUMN_2363 or ECUMN_4588 | -

Genes: ECUMN_2606, ECUMN_2605, ECUMN_2603, ECUMN_2604, ECUMN_2607, ECUMN_2569, ECUMN_4361, ECUMN_2651, ECUMN_3062, ECUMN_4367, ECUMN_4573, ECUMN_0687, ECUMN_2608, ECUMN_2268, ECUMN_4574, ECUMN_4359, ECUMN_4460, ECUMN_3249, ECUMN_0755, ECUMN_1122, ECUMN_2363, ECUMN_4588